1693.0 (lanl/friendlyNets): Carbon fixation in photosynthetic organisms
Organism: Bifidobacterium minimum
3 reactions and 8 genes.
The model file names no subsystems; reactions are grouped by the subsystem or pathway that their identifiers have in BiGG, VMH, KEGG or MetaCyc, so a group may be only a fragment of its pathway.

1. Sedoheptulose 1,7-bisphosphate D-glyceraldehyde-3-phosphate-lyase, EC 4.1.2.-, 4.1.2.13
   Sedoheptulose 1,7-bisphosphate <=> D-Erythrose4-phosphate + Glycerone-phosphate  (cytosol)
   Genes: KFI72992.1 or KFI72991.1 or KFI72986.1 or KFI74039.1 or KFI72985.1 or KFI72988.1

2. D-Fructose 6-phosphate:D-glyceraldehyde-3-phosphate glycolaldehyde transferase, EC 2.2.1.1
   D-fructose-6-phosphate + Glyceraldehyde3-phosphate <=> D-Xylulose5-phosphate + D-Erythrose4-phosphate  (cytosol)
   Genes: KFI72649.1

3. D-fructose-6-phosphate D-erythrose-4-phosphate-lyase (adding phosphate; acetyl-phosphate-forming), EC 4.1.2.22
   Phosphate + D-fructose-6-phosphate => H2O + Acetylphosphate + D-Erythrose4-phosphate  (cytosol)
   Genes: KFI72729.1